Glyoxylate Metabolism in Enterobacter cloacae subsp cloacae ATCC 13047
Subsystem of EMBL GEMs Enterobacter cloacae subsp cloacae ATCC 13047, a genome-scale metabolic model of Enterobacter cloacae subsp cloacae ATCC 13047. It holds 3 reactions and 3 genes.
The model file names no subsystems; reactions are grouped by the subsystem or pathway that their identifiers have in BiGG, VMH, KEGG or MetaCyc, so a group may be only a fragment of its pathway.

1. Glycerate kinase, EC 2.7.1.31
   ATP + (R)-Glycerate → 3-Phospho-D-glycerate + ADP + H+  (cytosol)
   Genes: YP_003614602.1

2. Glycolate dehydrogenase (NAD), EC 1.1.1.79
   Glyoxylate + H+ + NADH → Glycolate + NAD+  (cytosol)
   Genes: YP_003610731.1 or YP_003613099.1

3. Glycolate dehydrogenase (NADP), EC 1.1.1.79
   Glyoxylate + H+ + NADPH → Glycolate + NADP+  (cytosol)
   Genes: YP_003610731.1 or YP_003613099.1